Pathway: Mismatch repair - Sphingopyxis sp. FD7
KEGG pathway spfd03430
Organism: Sphingopyxis sp. FD7 (Prokaryotes > Bacteria > Alphaproteobacteria > Sphingopyxis)
Projected from a reference pathway through KEGG orthologs, so not all of it need apply to this organism.
Only part of this genome's gene assignments is listed here.
Class: Genetic Information Processing > Replication and repair

DNA mismatch repair (MMR) is a highly conserved biological pathway that plays a key role in maintaining genomic stability. MMR corrects DNA mismatches generated during DNA replication, thereby preventing mutations from becoming permanent in dividing cells. MMR also suppresses homologous recombination and was recently shown to play a role in DNA damage signaling. Defects in MMR are associated with genome-wide instability, predisposition to certain types of cancer including HNPCC, resistance to certain chemotherapeutic agents, and abnormalities in meiosis and sterility in mammalian systems. The Escherichia coli MMR pathway has been extensively studied and is well characterized. In E. coli, the mismatch-activated MutS-MutL-ATP complex licenses MutH to incise the nearest unmethylated GATC sequence. UvrD and an exonuclease generate a gap. This gap is filled by pol III and DNA ligase. The GATC sites are then methylated by Dam. Several human MMR proteins have been identified based on their homology to E. coli MMR proteins. These include human homologs of MutS and MutL. Although E. coli MutS and MutL proteins are homodimers, human MutS and MutL homologs are heterodimers. The role of hemimethylated dGATC sites as a signal for strand discrimination is not conserved from E. coli to human. Human MMR is presumed to be nick-directed in vivo, and is thought to discriminate daughter and template strands using a strand-specific nick.

## Genes
SPYCA_0882: DNA ligase (NAD+) [K01972; EC 6.5.1.2]
SPYCA_1078: DNA polymerase III subunit alpha [K02337; EC 2.7.7.7]
SPYCA_2069: DNA polymerase III subunit beta [K02338; EC 2.7.7.7]
SPYCA_2858: DNA polymerase III subunit delta [K02340; EC 2.7.7.7]
SPYCA_1167: DNA polymerase III subunit delta' [K02341; EC 2.7.7.7]
SPYCA_3103: DNA polymerase III subunit epsilon [K02342; EC 2.7.7.7]
SPYCA_1777: DNA polymerase III subunit gamma/tau [K02343; EC 2.7.7.7]
SPYCA_3152: DNA mismatch repair protein MutS [K03555]
mutL (SPYCA_0963): DNA mismatch repair protein MutL [K03572]
xseA (SPYCA_2541): exodeoxyribonuclease VII large subunit [K03601; EC 3.1.11.6]
SPYCA_0150: exodeoxyribonuclease VII small subunit [K03602; EC 3.1.11.6]
SPYCA_1601: ATP-dependent DNA helicase UvrD/PcrA/SRS2 [K03657; EC 5.6.2.4]
SPYCA_2725: DNA adenine methylase [K06223; EC 2.1.1.72]
SPYCA_2863: single-stranded-DNA-specific exonuclease [K07462; EC 3.1.-.-]
